De Novo Triacylglycerol Biosynthesis TG(10:0/i-20:0/i-14:0) (PW160674)

Organism: Bos taurus
Category: Metabolic
Propagated by homology from PW033212

Summary:
A triglyceride (TG, triacylglycerol, TAG, or triacylglyceride) is an ester derived from glycerol and three fatty acids. Triglycerides are the main constituents of body fat in humans and other animals, as well as vegetable fat. They are also present in the blood to enable the bidirectional transference of adipose fat and blood glucose from the liver, and are a major component of human skin oils. (Wikipedia) De novo biosynthesis of triglycerides is also known as the phosphatidic acid pathway, and it is mainly associated with the liver and adipose tissue. All membrane-localized enzymes are coloured dark green in the image. First, dihydroxyacetone phosphate (or glycerone phosphate) from glycolysis is used by the cytosolic enzyme glycerol-3-phosphate dehydrogenase [NAD(+)] to synthesize sn-glycerol 3-phosphate. Second, the mitochondrial outer membrane enzyme glycerol-3-phosphate acyltransferase esterifies an acyl-group to the sn-1 position of sn-glycerol 3-phosphate to form 1-acyl-sn-glycerol 3-phosphate (lysophosphatidic acid or LPA). The next three steps are localized to the endoplasmic reticulum membrane. The enzyme 1-acyl-sn-glycerol-3-phosphate acyltransferase converts LPA into phosphatidic acid (1,2-diacyl-sn-glycerol 3-phosphate) by esterifying an acyl-group to the sn-2 position of the glycerol backbone. Next, magnesium-dependent phosphatidate phosphatase catalyzes the conversion of phosphatidic acid into diacylglycerol. Last, the enzyme diacylglycerol O-acyltransferase synthesizes triacylglycerol from diacylglycerol and a fatty acyl-CoA.

Reactions among these elements:
1. Dihydroxyacetone phosphate + NADH => Glycerol 3-phosphate + NAD; catalyst: Glycerol-3-phosphate dehydrogenase [NAD(+)], cytoplasmic (GPD1)
2. Decanoyl-CoA + Glycerol 3-phosphate => Coenzyme A + LysoPA(10:0/0:0); catalyst: Glycerol-3-phosphate acyltransferase (GNPAT), glycerol-3-phosphate acyltransferase
3. LysoPA(10:0/0:0) + Isoeicosanoyl-CoA => Coenzyme A + PA(10:0/i-20:0); catalyst: 1-Acyl-sn-glycerol-3-phosphate acyltransferase (AGPAT1)
4. PA(10:0/i-20:0) + Water => DG(10:0/i-20:0/0:0) + Phosphate; catalyst: Phosphatidate phosphatase
5. DG(10:0/i-20:0/0:0) + Isotetradecanoyl-CoA => TG(10:0/i-20:0/i-14:0) + Coenzyme A; catalyst: Diacylglycerol O-acyltransferase

Proteins:
Glycerol-3-phosphate dehydrogenase [NAD(+)], cytoplasmic (GPD1, Q5EA88)

Metabolites:
Coenzyme A; Decanoyl-CoA; DG(10:0/i-20:0/0:0); Dihydroxyacetone phosphate; Glycerol 3-phosphate; Hydrogen Ion; Isoeicosanoyl-CoA; Isotetradecanoyl-CoA; LysoPA(10:0/0:0); NAD; NADH; PA(10:0/i-20:0); Phosphate; TG(10:0/i-20:0/i-14:0); Water